Pathway: Biosynthesis of cofactors - Leucobacter rhizosphaerae
KEGG pathway lrp01240
Organism: Leucobacter rhizosphaerae (Prokaryotes > Bacteria > Actinomycetota > Leucobacter)
Derived from the reference map by orthology, which does not show that the pathway is active here.
Class: Pathway map

## Pyrimidine ribonucleotide biosynthesis, UMP => UDP/UTP,CDP/CTP (module M00052, complete in this genome)
Step 1: UMP <=> UDP. ATP + UMP <=> ADP + UDP (R00158, EC 2.7.4.22). Catalysed by uridylate kinase: pyrH (MUN76_01380).
Step 2: UDP <=> UTP. ATP + UDP <=> ADP + UTP (R00156, EC 2.7.4.6). Catalysed by nucleoside-diphosphate kinase: ndk (MUN76_02905).
Step 3: UTP => CTP. ATP + UTP + Ammonia <=> ADP + Orthophosphate + CTP (R00571, EC 6.3.4.2). Catalysed by CTP synthase: MUN76_06240. Alternatively: ATP + UTP + L-Glutamine + H2O <=> ADP + Orthophosphate + CTP + L-Glutamate (R00573, EC 6.3.4.2). Catalysed by CTP synthase: MUN76_06240.
Step 4: CTP <=> CDP. ATP + CDP <=> ADP + CTP (R00570, EC 2.7.4.6). Catalysed by nucleoside-diphosphate kinase: ndk.

## NAD biosynthesis, aspartate => quinolinate => NAD (module M00115, complete in this genome)
Step 1: L-Aspartate => Iminoaspartate. L-Aspartate + Oxygen <=> Iminoaspartate + Hydrogen peroxide (R00481, EC 1.4.3.16). Catalysed by L-aspartate oxidase: MUN76_14305.
Step 2: Iminoaspartate => Quinolinate. Quinolinate + 2 H2O + Orthophosphate <=> Iminoaspartate + Glycerone phosphate (R04292, EC 2.5.1.72). Catalysed by quinolinate synthase: nadA (MUN76_14300).
Step 3: Quinolinate => Nicotinate D-ribonucleotide. Nicotinate D-ribonucleotide + Diphosphate + CO2 <=> Quinolinate + 5-Phospho-alpha-D-ribose 1-diphosphate (R03348, EC 2.4.2.19). Catalysed by nicotinate-nucleotide pyrophosphorylase (carboxylating): nadC (MUN76_14310).
Step 4: Nicotinate D-ribonucleotide => Deamino-NAD+. ATP + Nicotinate D-ribonucleotide <=> Diphosphate + Deamino-NAD+ (R03005, EC 2.7.7.18). Catalysed by nicotinate-nucleotide adenylyltransferase: nadD (MUN76_03420).
Step 5: Deamino-NAD+ => NAD+. ATP + Deamino-NAD+ + Ammonia <=> AMP + Diphosphate + NAD+ (R00189, EC 6.3.1.5). Catalysed by NAD+ synthase: nadE (MUN76_03725).

## Coenzyme A biosynthesis, pantothenate => CoA (module M00120, complete in this genome)
Step 1: Pantothenate => D-4'-Phosphopantothenate. ATP + Pantothenate <=> ADP + D-4'-Phosphopantothenate (R03018, EC 2.7.1.33). Catalysed by type I pantothenate kinase: coaA (MUN76_05105).
Step 2: D-4'-Phosphopantothenate => (R)-4'-Phosphopantothenoyl-L-cysteine. CTP + D-4'-Phosphopantothenate + L-Cysteine <=> CMP + Diphosphate + (R)-4'-Phosphopantothenoyl-L-cysteine (R04231, EC 6.3.2.5). Catalysed by phosphopantothenoylcysteine decarboxylase / phosphopantothenate---cysteine ligase: MUN76_01145.
Step 3: (R)-4'-Phosphopantothenoyl-L-cysteine => Pantetheine 4'-phosphate. (R)-4'-Phosphopantothenoyl-L-cysteine <=> Pantetheine 4'-phosphate + CO2 (R03269, EC 4.1.1.36). Catalysed by phosphopantothenoylcysteine decarboxylase / phosphopantothenate---cysteine ligase: MUN76_01145.
Step 4: Pantetheine 4'-phosphate => Dephospho-CoA. ATP + Pantetheine 4'-phosphate <=> Diphosphate + Dephospho-CoA (R03035, EC 2.7.7.3). Catalysed by pantetheine-phosphate adenylyltransferase: coaD (MUN76_01795).
Step 5: Dephospho-CoA => CoA. ATP + Dephospho-CoA <=> ADP + CoA (R00130, EC 2.7.1.24). Catalysed by dephospho-CoA kinase: coaE (MUN76_03465).

## Adenine ribonucleotide biosynthesis, IMP => ADP,ATP (module M00049, complete in this genome)
Step 1: IMP => N6-(1,2-Dicarboxyethyl)-AMP. GTP + IMP + L-Aspartate <=> GDP + Orthophosphate + N6-(1,2-Dicarboxyethyl)-AMP (R01135, EC 6.3.4.4). Catalysed by adenylosuccinate synthase: MUN76_08530.
Step 2: N6-(1,2-Dicarboxyethyl)-AMP => AMP. N6-(1,2-Dicarboxyethyl)-AMP <=> Fumarate + AMP (R01083, EC 4.3.2.2). Catalysed by adenylosuccinate lyase: purB (MUN76_09740).
Step 3: AMP => ADP. ATP + AMP <=> 2 ADP (R00127, EC 2.7.4.3). Catalysed by adenylate kinase: MUN76_05180.
Step 4: ADP => ATP. ATP + NDP <=> ADP + Nucleoside triphosphate (R00331, EC 2.7.4.6). Catalysed by nucleoside-diphosphate kinase: ndk.

## Riboflavin biosynthesis, plants and bacteria, GTP => riboflavin/FMN/FAD (module M00125, partly present)
Step 1: GTP => 2,5-Diamino-6-(5-phospho-D-ribosylamino)pyrimidin-4(3H)-one. GTP + 4 H2O <=> Formate + 2,5-Diamino-6-(5-phospho-D-ribosylamino)pyrimidin-4(3H)-one + 2 Orthophosphate (R00425, EC 3.5.4.25). Catalysed by 3,4-dihydroxy 2-butanone 4-phosphate synthase / GTP cyclohydrolase II: ribB (MUN76_11930).
Step 2: 2,5-Diamino-6-(5-phospho-D-ribosylamino)pyrimidin-4(3H)-one => 5-Amino-6-(5'-phosphoribosylamino)uracil. 2,5-Diamino-6-(5-phospho-D-ribosylamino)pyrimidin-4(3H)-one + H2O <=> 5-Amino-6-(5'-phosphoribosylamino)uracil + Ammonia (R03459, EC 3.5.4.26). Catalysed by diaminohydroxyphosphoribosylaminopyrimidine deaminase / 5-amino-6-(5-phosphoribosylamino)uracil reductase: MUN76_11940.
Step 3: 5-Amino-6-(5'-phosphoribosylamino)uracil => 5-Amino-6-(5'-phospho-D-ribitylamino)uracil. 5-Amino-6-(5'-phospho-D-ribitylamino)uracil + NADP+ <=> 5-Amino-6-(5'-phosphoribosylamino)uracil + NADPH + H+ (R03458, EC 1.1.1.193). Catalysed by diaminohydroxyphosphoribosylaminopyrimidine deaminase / 5-amino-6-(5-phosphoribosylamino)uracil reductase: MUN76_11940.
Step 4: 5-Amino-6-(5'-phospho-D-ribitylamino)uracil => 5-Amino-6-(1-D-ribitylamino)uracil. Reaction R07280. No gene is listed for this step.
Step 5: New starting compound: D-Ribulose 5-phosphate => L-3,4-Dihydroxybutan-2-one 4-phosphate. D-Ribulose 5-phosphate <=> L-3,4-Dihydroxybutan-2-one 4-phosphate + Formate (R07281, EC 4.1.99.12). Catalysed by 3,4-dihydroxy 2-butanone 4-phosphate synthase / GTP cyclohydrolase II: ribB.
Step 6: 5-Amino-6-(1-D-ribitylamino)uracil + L-3,4-Dihydroxybutan-2-one 4-phosphate => 6,7-Dimethyl-8-(D-ribityl)lumazine. 5-Amino-6-(1-D-ribitylamino)uracil + L-3,4-Dihydroxybutan-2-one 4-phosphate <=> 6,7-Dimethyl-8-(D-ribityl)lumazine + 2 H2O + Orthophosphate (R04457, EC 2.5.1.78). Catalysed by 6,7-dimethyl-8-ribityllumazine synthase: ribH (MUN76_11925).
Step 7: 6,7-Dimethyl-8-(D-ribityl)lumazine => Riboflavin. 2 6,7-Dimethyl-8-(D-ribityl)lumazine <=> Riboflavin + 5-Amino-6-(1-D-ribitylamino)uracil (R00066, EC 2.5.1.9). Catalysed by riboflavin synthase: MUN76_11935.
Step 8: Riboflavin => FMN. ATP + Riboflavin <=> ADP + FMN (R00549, EC 2.7.1.26). Catalysed by riboflavin kinase / FMN adenylyltransferase: MUN76_06660.
Step 9: FMN => FAD. ATP + FMN <=> Diphosphate + FAD (R00161, EC 2.7.7.2). Catalysed by riboflavin kinase / FMN adenylyltransferase: MUN76_06660.

## Heme biosynthesis, plants and bacteria, glutamate => heme (module M00121, partly present)
Step 1: L-Glutamate => L-Glutamyl-tRNA(Glu). tRNA(Glu) + L-Glutamate + ATP <=> L-Glutamyl-tRNA(Glu) + Diphosphate + AMP (R05578, EC 6.1.1.17). Catalysed by glutamyl-tRNA synthetase: gluQRS (MUN76_03345), gltX (MUN76_03970).
Step 2: L-Glutamyl-tRNA(Glu) => (S)-4-Amino-5-oxopentanoate. L-Glutamyl-tRNA(Glu) + NADPH + H+ <=> (S)-4-Amino-5-oxopentanoate + tRNA(Glu) + NADP+ (R04109, EC 1.2.1.70). Catalysed by glutamyl-tRNA reductase: MUN76_03570.
Step 3: (S)-4-Amino-5-oxopentanoate => 5-Aminolevulinate. 5-Aminolevulinate <=> (S)-4-Amino-5-oxopentanoate (R02272, EC 5.4.3.8). Catalysed by glutamate-1-semialdehyde 2,1-aminomutase: MUN76_06400.
Step 4: 5-Aminolevulinate => Porphobilinogen. 2 5-Aminolevulinate <=> Porphobilinogen + 2 H2O (R00036, EC 4.2.1.24). Catalysed by porphobilinogen synthase: hemB (MUN76_03545).
Step 5: Porphobilinogen => Hydroxymethylbilane. 4 Porphobilinogen + H2O <=> Hydroxymethylbilane + 4 Ammonia (R00084, EC 2.5.1.61). Catalysed by hydroxymethylbilane synthase: hemC (MUN76_03555).
Step 6: Hydroxymethylbilane => Uroporphyrinogen III. Hydroxymethylbilane <=> Uroporphyrinogen III + H2O (R03165, EC 4.2.1.75). Catalysed by uroporphyrinogen-III synthase: MUN76_03550, MUN76_08690.
Step 7: Uroporphyrinogen III => Coproporphyrinogen III. Uroporphyrinogen III <=> Coproporphyrinogen III + 4 CO2 (R03197, EC 4.1.1.37). Catalysed by uroporphyrinogen decarboxylase: hemE (MUN76_03565).
Step 8: Coproporphyrinogen III => Protoporphyrinogen IX. Reaction R03220 or R06895. No gene is listed for this step.
Step 9: Protoporphyrinogen IX => Protoporphyrin. Reaction R03222 or R09489 or R12605. No gene is listed for this step.
Step 10: Protoporphyrin => Heme. Protoporphyrin + Fe2+ <=> Heme + 2 H+ (R00310, EC 4.98.1.1). Catalysed by protoporphyrin/coproporphyrin ferrochelatase: MUN76_02395.

## Heme biosynthesis, bacteria, glutamyl-tRNA => coproporphyrin III => heme (module M00926, partly present)
Step 1: L-Glutamyl-tRNA(Glu) => (S)-4-Amino-5-oxopentanoate. Reaction R04109 (MUN76_03570), as in step 2 of module M00121.
Step 2: (S)-4-Amino-5-oxopentanoate => 5-Aminolevulinate. Reaction R02272 (MUN76_06400), as in step 3 of module M00121.
Step 3: 5-Aminolevulinate => Porphobilinogen. Reaction R00036 (hemB), as in step 4 of module M00121.
Step 4: Porphobilinogen => Hydroxymethylbilane. Reaction R00084 (hemC), as in step 5 of module M00121.
Step 5: Hydroxymethylbilane => Uroporphyrinogen III. Reaction R03165 (MUN76_03550, MUN76_08690), as in step 6 of module M00121.
Step 6: Uroporphyrinogen III => Coproporphyrinogen III. Reaction R03197 (hemE), as in step 7 of module M00121.
Step 7: Coproporphyrinogen III => Coproporphyrin III. Reaction R04178. No gene is listed for this step.
Step 8: Coproporphyrin III => Fe-coproporphyrin III. Fe-coproporphyrin III + 2 H+ <=> Coproporphyrin III + Fe2+ (R11329, EC 4.99.1.9). Catalysed by protoporphyrin/coproporphyrin ferrochelatase: MUN76_02395.
Step 9: Fe-coproporphyrin III => Heme. Fe-coproporphyrin III + 2 Hydrogen peroxide <=> Heme + 2 CO2 + 4 H2O (R11522, EC 1.3.98.5). Catalysed by hydrogen peroxide-dependent heme synthase: MUN76_02400.

## Tetrahydrofolate biosynthesis, mediated by ribA and trpF, GTP => THF (module M00840, partly present)
Step 1: GTP => 2,5-Diamino-6-(5-phospho-D-ribosylamino)pyrimidin-4(3H)-one. Reaction R00425 (ribB), as in step 1 of module M00125.
Step 2: 2,5-Diamino-6-(5-phospho-D-ribosylamino)pyrimidin-4(3H)-one => Dihydroneopterin phosphate. Reaction R11072. No gene is listed for this step.
Step 3: Dihydroneopterin phosphate => 7,8-Dihydroneopterin. Reaction R04621. No gene is listed for this step.
Step 4: 7,8-Dihydroneopterin => 6-(Hydroxymethyl)-7,8-dihydropterin. 7,8-Dihydroneopterin <=> Glycolaldehyde + 6-(Hydroxymethyl)-7,8-dihydropterin (R03504, EC 4.1.2.25). Catalysed by 7,8-dihydroneopterin aldolase/epimerase/oxygenase: folB (MUN76_13695).
Step 5: 6-(Hydroxymethyl)-7,8-dihydropterin => 6-Hydroxymethyl-7,8-dihydropterin diphosphate. ATP + 6-(Hydroxymethyl)-7,8-dihydropterin <=> AMP + 6-Hydroxymethyl-7,8-dihydropterin diphosphate (R03503, EC 2.7.6.3). Catalysed by 2-amino-4-hydroxy-6-hydroxymethyldihydropteridine diphosphokinase: folK (MUN76_13700).
Step 6: From the product of step 4: 6-(Hydroxymethyl)-7,8-dihydropterin => Dihydropteroate. 6-(Hydroxymethyl)-7,8-dihydropterin + 4-Aminobenzoate <=> Dihydropteroate + H2O (R03066, EC 2.5.1.15). Catalysed by dihydropteroate synthase: folP (MUN76_13690).
Step 7: From the product of step 5: 6-Hydroxymethyl-7,8-dihydropterin diphosphate => Dihydropteroate. 6-Hydroxymethyl-7,8-dihydropterin diphosphate + 4-Aminobenzoate <=> Diphosphate + Dihydropteroate (R03067, EC 2.5.1.15). Catalysed by dihydropteroate synthase: folP.
Step 8: Dihydropteroate => Dihydrofolate. ATP + Dihydropteroate + L-Glutamate <=> ADP + Orthophosphate + Dihydrofolate (R02237, EC 6.3.2.12, 6.3.2.17). Catalysed by dihydrofolate synthase / folylpolyglutamate synthase: MUN76_02895.
Step 9: Dihydrofolate <=> Tetrahydrofolate. Tetrahydrofolate + NAD+ <=> Dihydrofolate + NADH + H+ (R00936, EC 1.5.1.3). Catalysed by dihydrofolate reductase: MUN76_00510. Alternatively: Tetrahydrofolate + NADP+ <=> Dihydrofolate + NADPH + H+ (R00939, EC 1.5.1.3). Catalysed by dihydrofolate reductase: MUN76_00510.

## De novo pyrimidine biosynthesis, glutamine (+ PRPP) => UMP (module M00051, partly present)
Step 1: L-Glutamine => Carbamoyl phosphate. 2 ATP + L-Glutamine + HCO3- + H2O <=> 2 ADP + Orthophosphate + L-Glutamate + Carbamoyl phosphate (R00575, EC 6.3.5.5). Catalysed by carbamoyl-phosphate synthase large subunit: carB (MUN76_02245); carbamoyl-phosphate synthase small subunit: carA (MUN76_02240).
Step 2: Carbamoyl phosphate => N-Carbamoyl-L-aspartate. Carbamoyl phosphate + L-Aspartate <=> Orthophosphate + N-Carbamoyl-L-aspartate (R01397, EC 2.1.3.2). Catalysed by aspartate carbamoyltransferase catalytic subunit: MUN76_02225.
Step 3: N-Carbamoyl-L-aspartate => (S)-Dihydroorotate. (S)-Dihydroorotate + H2O <=> N-Carbamoyl-L-aspartate (R01993, EC 3.5.2.3). Catalysed by dihydroorotase: MUN76_02230.
Step 4: (S)-Dihydroorotate => Orotate. (S)-Dihydroorotate + Quinone <=> Orotate + Hydroquinone (R01868, EC 1.3.5.2). Catalysed by dihydroorotate dehydrogenase: MUN76_03195.
Step 5: Orotate + 5-Phospho-alpha-D-ribose 1-diphosphate => Orotidine 5'-phosphate. Orotidine 5'-phosphate + Diphosphate <=> Orotate + 5-Phospho-alpha-D-ribose 1-diphosphate (R01870, EC 2.4.2.10). Catalysed by orotate phosphoribosyltransferase: pyrE (MUN76_07670).
Step 6: Orotidine 5'-phosphate => UMP. Orotidine 5'-phosphate <=> UMP + CO2 (R00965, EC 4.1.1.23). Catalysed by orotidine-5'-phosphate decarboxylase: pyrF (MUN76_02250).

## Menaquinone biosynthesis, chorismate (+ polyprenyl-PP) => menaquinol (module M00116, partly present)
Step 1: Chorismate <=> Isochorismate. Reaction R01717. No gene is listed for this step.
Step 2: Isochorismate => 2-Succinyl-5-enolpyruvyl-6-hydroxy-3-cyclohexene-1-carboxylate. Isochorismate + 2-Oxoglutarate <=> 2-Succinyl-5-enolpyruvyl-6-hydroxy-3-cyclohexene-1-carboxylate + CO2 (R08165, EC 2.2.1.9). Catalysed by 2-succinyl-5-enolpyruvyl-6-hydroxy-3-cyclohexene-1-carboxylate synthase: menD (MUN76_12205).
Step 3: 2-Succinyl-5-enolpyruvyl-6-hydroxy-3-cyclohexene-1-carboxylate => (1R,6R)-6-Hydroxy-2-succinylcyclohexa-2,4-diene-1-carboxylate. Reaction R08166. No gene is listed for this step.
Step 4: (1R,6R)-6-Hydroxy-2-succinylcyclohexa-2,4-diene-1-carboxylate => 2-Succinylbenzoate. 2-Succinylbenzoate + H2O <=> (1R,6R)-6-Hydroxy-2-succinylcyclohexa-2,4-diene-1-carboxylate (R04031, EC 4.2.1.113). Catalysed by o-succinylbenzoate synthase: MUN76_12140.
Step 5: 2-Succinylbenzoate => 2-Succinylbenzoyl-CoA. ATP + 2-Succinylbenzoate + CoA <=> AMP + Diphosphate + 2-Succinylbenzoyl-CoA (R04030, EC 6.2.1.26). Catalysed by o-succinylbenzoate---CoA ligase: MUN76_12160.
Step 6: 2-Succinylbenzoyl-CoA => 1,4-Dihydroxy-2-naphthoyl-CoA. 2-Succinylbenzoyl-CoA <=> 1,4-Dihydroxy-2-naphthoyl-CoA + H2O (R07263, EC 4.1.3.36). Catalysed by naphthoate synthase: MUN76_12145.
Step 7: 1,4-Dihydroxy-2-naphthoyl-CoA => 1,4-Dihydroxy-2-naphthoate. Reaction R07262. No gene is listed for this step.
Step 8: 1,4-Dihydroxy-2-naphthoate + all-trans-Polyprenyl diphosphate => Demethylmenaquinol. all-trans-Polyprenyl diphosphate + 1,4-Dihydroxy-2-naphthoate <=> Demethylmenaquinol + Diphosphate + CO2 (R10757, EC 2.5.1.74). Catalysed by 1,4-dihydroxy-2-naphthoate polyprenyltransferase: MUN76_12165.
Step 9: Demethylmenaquinol => Menaquinol. Demethylmenaquinol + S-Adenosyl-L-methionine <=> Menaquinol + S-Adenosyl-L-homocysteine (R09736, EC 2.1.1.163). Catalysed by demethylmenaquinone methyltransferase / 2-methoxy-6-polyprenyl-1,4-benzoquinol methylase: MUN76_07725.

## NAD biosynthesis, tryptophan => quinolinate => NAD (module M00912, partly present)
Step 1: L-Tryptophan => L-Formylkynurenine. L-Tryptophan + Oxygen <=> L-Formylkynurenine (R00678, EC 1.13.11.11). Catalysed by tryptophan 2,3-dioxygenase: kynA (MUN76_08235).
Step 2: L-Formylkynurenine => L-Kynurenine. Reaction R01959. No gene is listed for this step.
Step 3: L-Kynurenine => 3-Hydroxy-L-kynurenine. Reaction R01960. No gene is listed for this step.
Step 4: 3-Hydroxy-L-kynurenine => 3-Hydroxyanthranilate. 3-Hydroxy-L-kynurenine + H2O <=> 3-Hydroxyanthranilate + L-Alanine (R02668, EC 3.7.1.3). Catalysed by kynureninase: MUN76_08225.
Step 5: 3-Hydroxyanthranilate => 2-Amino-3-carboxymuconate semialdehyde. Reaction R02665. No gene is listed for this step.
Step 6: 2-Amino-3-carboxymuconate semialdehyde => Quinolinate. Quinolinate + H2O <=> 2-Amino-3-carboxymuconate semialdehyde (R04293). Non-enzymatic.
Step 7: Quinolinate => Nicotinate D-ribonucleotide. Reaction R03348 (nadC), as in step 3 of module M00115.
Step 8: Nicotinate D-ribonucleotide => Deamino-NAD+. Reaction R03005 (nadD), as in step 4 of module M00115.
Step 9: Deamino-NAD+ => NAD+. Reaction R00189 (nadE), as in step 5 of module M00115.

## Pantothenate biosynthesis, valine/L-aspartate => pantothenate (module M00119, partly present)
Step 1: L-Valine <=> 3-Methyl-2-oxobutanoic acid. L-Valine + 2-Oxoglutarate <=> 3-Methyl-2-oxobutanoic acid + L-Glutamate (R01214, EC 2.6.1.42). Catalysed by branched-chain amino acid aminotransferase: MUN76_04025.
Step 2: 3-Methyl-2-oxobutanoic acid => 2-Dehydropantoate. 5,10-Methylenetetrahydrofolate + 3-Methyl-2-oxobutanoic acid + H2O <=> Tetrahydrofolate + 2-Dehydropantoate (R01226, EC 2.1.2.11). Catalysed by 3-methyl-2-oxobutanoate hydroxymethyltransferase: panB (MUN76_07375).
Step 3: 2-Dehydropantoate => (R)-Pantoate. (R)-Pantoate + NADP+ <=> 2-Dehydropantoate + NADPH + H+ (R02472, EC 1.1.1.169). Catalysed by 2-dehydropantoate 2-reductase: MUN76_09260, MUN76_09265, MUN76_09275.
Step 4: New starting compound: L-Aspartate => beta-Alanine. Reaction R00489. No gene is listed for this step.
Step 5: (R)-Pantoate + beta-Alanine => Pantothenate. ATP + (R)-Pantoate + beta-Alanine <=> AMP + Diphosphate + Pantothenate (R02473, EC 6.3.2.1). Catalysed by pantoate--beta-alanine ligase: panC (MUN76_07380).

## Molybdenum cofactor biosynthesis, GTP => molybdenum cofactor (module M00880, partly present)
Step 1: GTP => (8S)-3',8-Cyclo-7,8-dihydroguanosine 5'-triphosphate. GTP + S-Adenosyl-L-methionine + Reduced acceptor <=> (8S)-3',8-Cyclo-7,8-dihydroguanosine 5'-triphosphate + 5'-Deoxyadenosine + L-Methionine + Acceptor (R09394, EC 4.1.99.22). Catalysed by GTP 3',8-cyclase: moaA (MUN76_00065).
Step 2: (8S)-3',8-Cyclo-7,8-dihydroguanosine 5'-triphosphate => Precursor Z. (8S)-3',8-Cyclo-7,8-dihydroguanosine 5'-triphosphate + H2O <=> Precursor Z + Diphosphate (R11372, EC 4.6.1.17). Catalysed by cyclic pyranopterin monophosphate synthase: moaC (MUN76_00040).
Step 3: Precursor Z => Molybdopterin. Precursor Z + 2 Thiocarboxy-[sulfur-carrier protein] <=> Molybdopterin + 2 Sulfur-carrier protein (R09395, EC 2.8.1.12). Catalysed by molybdopterin synthase catalytic subunit: MUN76_00060.
Step 4: Molybdopterin => Adenylated molybdopterin. Reaction R09726. No gene is listed for this step.
Step 5: Adenylated molybdopterin => Molybdoenzyme molybdenum cofactor. Adenylated molybdopterin + Molybdate <=> Molybdoenzyme molybdenum cofactor + AMP + H2O (R09735, EC 2.10.1.1). Catalysed by molybdopterin molybdotransferase: MUN76_00045, MUN76_00115.

## C1-unit interconversion, prokaryotes (module M00140, partly present)
Step 1: Tetrahydrofolate => 5,10-Methylenetetrahydrofolate. 5,10-Methylenetetrahydrofolate + Glycine + H2O <=> Tetrahydrofolate + L-Serine (R00945, EC 2.1.2.1). Catalysed by glycine hydroxymethyltransferase: MUN76_07260.
Step 2: 5,10-Methylenetetrahydrofolate <=> 5,10-Methenyltetrahydrofolate. 5,10-Methylenetetrahydrofolate + NADP+ <=> 5,10-Methenyltetrahydrofolate + NADPH (R01220, EC 1.5.1.5). Catalysed by methylenetetrahydrofolate dehydrogenase (NADP+) / methenyltetrahydrofolate cyclohydrolase: MUN76_07255.
Step 3: 5,10-Methenyltetrahydrofolate <=> 10-Formyltetrahydrofolate. 5,10-Methenyltetrahydrofolate + H2O <=> 10-Formyltetrahydrofolate + H+ (R01655, EC 3.5.4.9). Catalysed by methylenetetrahydrofolate dehydrogenase (NADP+) / methenyltetrahydrofolate cyclohydrolase: MUN76_07255.
Step 4: 10-Formyltetrahydrofolate => Tetrahydrofolate. Reaction R00943. No gene is listed for this step.

## Further reactions
- Malonyl-[acp] methyl ester => 3-Ketoglutaryl-[acp] methyl ester. Malonyl-[acp] methyl ester + Malonyl-[acyl-carrier protein] <=> 3-Ketoglutaryl-[acp] methyl ester + CO2 + Acyl-carrier protein (R10115, EC 2.3.1.179). Catalysed by 3-oxoacyl-[acyl-carrier-protein] synthase II: MUN76_02430.
- 3-Ketoglutaryl-[acp] methyl ester => 3-Hydroxyglutaryl-[acp] methyl ester. 3-Ketoglutaryl-[acp] methyl ester + NADPH + H+ <=> 3-Hydroxyglutaryl-[acp] methyl ester + NADP+ (R10116, EC 1.1.1.100). Catalysed by 3-oxoacyl-[acyl-carrier protein] reductase: MUN76_01550, fabG (MUN76_03065), MUN76_05850, MUN76_06525, MUN76_12355, MUN76_14325.
- Glutaryl-[acp] methyl ester => 3-Ketopimeloyl-[acp] methyl ester. Glutaryl-[acp] methyl ester + Malonyl-[acyl-carrier protein] <=> 3-Ketopimeloyl-[acp] methyl ester + CO2 + Acyl-carrier protein (R10119, EC 2.3.1.179). Catalysed by 3-oxoacyl-[acyl-carrier-protein] synthase II: MUN76_02430.
- 3-Ketopimeloyl-[acp] methyl ester => 3-Hydroxypimeloyl-[acp] methyl ester. 3-Ketopimeloyl-[acp] methyl ester + NADPH + H+ <=> 3-Hydroxypimeloyl-[acp] methyl ester + NADP+ (R10120, EC 1.1.1.100). Catalysed by 3-oxoacyl-[acyl-carrier protein] reductase: MUN76_01550, fabG, MUN76_05850, MUN76_06525, MUN76_12355, MUN76_14325.
- Thiamin monophosphate => Thiamin diphosphate. ATP + Thiamin monophosphate <=> ADP + Thiamin diphosphate (R00617, EC 2.7.4.16). Catalysed by thiamine-monophosphate kinase: thiL (MUN76_01740).
- 2-Methoxy-6-all-trans-polyprenyl-1,4-benzoquinol => 5-Methoxy-2-methyl-3-(all-trans-polyprenyl)benzene-1,4-diol. S-Adenosyl-L-methionine + 2-Methoxy-6-all-trans-polyprenyl-1,4-benzoquinol <=> S-Adenosyl-L-homocysteine + 5-Methoxy-2-methyl-3-(all-trans-polyprenyl)benzene-1,4-diol (R09737, EC 2.1.1.201). Catalysed by demethylmenaquinone methyltransferase / 2-methoxy-6-polyprenyl-1,4-benzoquinol methylase: MUN76_07725.
- D-Fructose 6-phosphate => D-Mannose 6-phosphate. D-Mannose 6-phosphate <=> D-Fructose 6-phosphate (R00772, EC 5.3.1.8). Catalysed by mannose-6-phosphate isomerase: MUN76_00320, manA (MUN76_12950).
- D-Glucose 1-phosphate => UDP-glucose. UTP + D-Glucose 1-phosphate <=> Diphosphate + UDP-glucose (R00289, EC 2.7.7.9). Catalysed by UTP--glucose-1-phosphate uridylyltransferase: MUN76_13200.
- 2-Oxo-3-hydroxy-4-phosphobutanoate <=> O-Phospho-4-hydroxy-L-threonine. O-Phospho-4-hydroxy-L-threonine + 2-Oxoglutarate <=> 2-Oxo-3-hydroxy-4-phosphobutanoate + L-Glutamate (R05085, EC 2.6.1.52). Catalysed by phosphoserine aminotransferase: serC (MUN76_13115).
- 3-Aminopropanal => beta-Alanine. 3-Aminopropanal + NAD+ + H2O <=> beta-Alanine + NADH + H+ (R00904, EC 1.2.1.3). Catalysed by aldehyde dehydrogenase (NAD+): MUN76_06630, MUN76_08395.
- Chorismate => 4-Amino-4-deoxychorismate. Chorismate + L-Glutamine <=> 4-Amino-4-deoxychorismate + L-Glutamate (R01716, EC 2.6.1.85). Catalysed by para-aminobenzoate synthetase component II: MUN76_09985; para-aminobenzoate synthetase component I: MUN76_01970.
- Heme => Heme O. Heme + H2O + trans,trans-Farnesyl diphosphate <=> Heme O + Diphosphate (R07411, EC 2.5.1.141). Catalysed by heme o synthase: MUN76_02995.
- Heme O => Heme A. Heme O + H2O + 2 Acceptor <=> Heme A + 2 Reduced acceptor (R07412, EC 1.17.99.9). Catalysed by heme a synthase: MUN76_03005.
- GTP => 7,8-Dihydroneopterin 3'-triphosphate. GTP + H2O <=> 7,8-Dihydroneopterin 3'-triphosphate + Formate (R00424, EC 3.5.4.16). Catalysed by GTP cyclohydrolase IA: MUN76_13685.
- NAD+ => NADP+. ATP + NAD+ <=> ADP + NADP+ (R00104, EC 2.7.1.23). Catalysed by NAD+ kinase: MUN76_06255.
- Dihydrofolate <=> Folate. Dihydrofolate + NAD+ <=> Folate + NADH + H+ (R02235, EC 1.5.1.3). Catalysed by dihydrofolate reductase: MUN76_00510.
- Folate => Tetrahydrofolate. Tetrahydrofolate + 2 NAD+ <=> Folate + 2 NADH + 2 H+ (R00937, EC 1.5.1.3). Catalysed by dihydrofolate reductase: MUN76_00510.
- Tetrahydrofolate <=> THF-L-glutamate. ATP + Tetrahydrofolate + L-Glutamate <=> ADP + Orthophosphate + THF-L-glutamate (R00942, EC 6.3.2.17). Catalysed by dihydrofolate synthase / folylpolyglutamate synthase: MUN76_02895.
- Folate => Tetrahydrofolate. Tetrahydrofolate + 2 NADP+ <=> Folate + 2 NADPH + 2 H+ (R00940, EC 1.5.1.3). Catalysed by dihydrofolate reductase: MUN76_00510.
- Dihydrofolate <=> Folate. Dihydrofolate + NADP+ <=> Folate + NADPH + H+ (R02236, EC 1.5.1.3). Catalysed by dihydrofolate reductase: MUN76_00510.
- Enzyme N6-(dihydrolipoyl)lysine <=> Enzyme N6-(lipoyl)lysine. Enzyme N6-(dihydrolipoyl)lysine + NAD+ <=> Enzyme N6-(lipoyl)lysine + NADH + H+ (R07618, EC 1.8.1.4). Catalysed by dihydrolipoyl dehydrogenase: lpdA (MUN76_02605).
- Pyridoxal <=> Pyridoxal phosphate. ATP + Pyridoxal <=> ADP + Pyridoxal phosphate (R00174, EC 2.7.1.35). Catalysed by pyridoxine kinase: pdxY (MUN76_03355).
- L-Methionine => S-Adenosyl-L-methionine. Orthophosphate + Diphosphate + S-Adenosyl-L-methionine <=> ATP + L-Methionine + H2O (R00177, EC 2.5.1.6). Catalysed by S-adenosylmethionine synthetase: metK (MUN76_03675).
- Nicotinate => Nicotinate D-ribonucleotide. Nicotinate D-ribonucleotide + Diphosphate + ADP + Orthophosphate <=> Nicotinate + 5-Phospho-alpha-D-ribose 1-diphosphate + ATP + H2O + H+ (R01724, EC 6.3.4.21). Catalysed by nicotinate phosphoribosyltransferase: MUN76_01270.
- Pyridoxine <=> Pyridoxine phosphate. ATP + Pyridoxine <=> ADP + Pyridoxine phosphate (R01909, EC 2.7.1.35). Catalysed by pyridoxine kinase: pdxY.
- L-Cysteine => [Enzyme]-S-sulfanylcysteine. [Enzyme]-cysteine + L-Cysteine <=> [Enzyme]-S-sulfanylcysteine + L-Alanine (R07460, EC 2.8.1.7). Catalysed by cysteine desulfurase: MUN76_01435, MUN76_14315.
- Octanoic acid => [Lipoyl-carrier protein E2]-N6-octanoyl-L-lysine. ATP + Octanoic acid + Lipoyl-carrier protein E2 <=> [Lipoyl-carrier protein E2]-N6-octanoyl-L-lysine + AMP + Diphosphate (R12429, EC 6.3.1.20). Catalysed by lipoate---protein ligase: MUN76_08775.
- 7,8-Dihydrobiopterin => Tetrahydrobiopterin. Tetrahydrobiopterin + NADP+ <=> 7,8-Dihydrobiopterin + NADPH + H+ (R11765, EC 1.5.1.3). Catalysed by dihydrofolate reductase: MUN76_00510.
- THF-polyglutamate <=> THF-polyglutamate. ATP + THF-polyglutamate(n) + L-Glutamate <=> ADP + Orthophosphate + THF-polyglutamate(n+1) (R04241, EC 6.3.2.17). Catalysed by dihydrofolate synthase / folylpolyglutamate synthase: MUN76_02895.

## Modules complete in this genome
- Adenine ribonucleotide biosynthesis, IMP => ADP,ATP (M00049)
- Pyrimidine ribonucleotide biosynthesis, UMP => UDP/UTP,CDP/CTP (M00052)
- NAD biosynthesis, aspartate => quinolinate => NAD (M00115)
- Coenzyme A biosynthesis, pantothenate => CoA (M00120)
